One subsystem of Path2Models BMID000000140223, a genome-scale metabolic model of Haemophilus somnus (strain 129Pt): 30 reactions and 31 genes.
The model assigns no subsystems; reactions are grouped by the KEGG pathway of their KEGG reaction, so a group may be only a fragment of its pathway. Arrows are two-way because the pipeline did not curate directions.

1. ATP:L-aspartate 4-phosphotransferase, EC 2.7.2.4
   ATP + L-aspartate(1-) <-> 4-phosphonato-L-aspartic acid(2-) + ADP  (intracellular)
   Genes: HS_1214 or MetaCyc_GJ7V_1256_MONOMER
   KEGG R00480

2. L-Aspartate-4-semialdehyde:NADP+ oxidoreductase (phosphorylating), EC 1.2.1.11
   H(+) + 4-phosphonato-L-aspartic acid(2-) + NADPH <-> L-aspartate 4-semialdehyde + NADP(+) + phosphate  (intracellular)
   Genes: HS_1552 or MetaCyc_GJ7V_915_MONOMER or MetaCyc_GJ7V_1623_MONOMER
   KEGG R02291

3. L-Homoserine:NAD+ oxidoreductase, EC 1.1.1.3
   H(+) + NADH(2-) + L-aspartate 4-semialdehyde <-> L-homoserine zwitterion + NAD(+)  (intracellular)
   Genes: HS_1214
   KEGG R01773

4. L-homoserine:NADP+ oxidoreductase, EC 1.1.1.3
   H(+) + L-aspartate 4-semialdehyde + NADPH <-> L-homoserine zwitterion + NADP(+)  (intracellular)
   Genes: HS_1214 or MetaCyc_GJ7V_1256_MONOMER
   KEGG R01775

5. Acetyl-CoA:L-homoserine O-acetyltransferase, EC 2.3.1.31
   CoA + O-acetyl-L-homoserine zwitterion <-> acetyl-CoA(4-) + L-homoserine zwitterion  (intracellular)
   Genes: HS_1076 or MetaCyc_GJ7V_1116_MONOMER
   KEGG R01776

6. acetyl-CoA:L-serine O-acetyltransferase, EC 2.3.1.30
   CoA + O-acetyl-L-serine zwitterion <-> acetyl-CoA(4-) + L-serine  (intracellular)
   Genes: HS_0154 or MetaCyc_GJ7V_159_MONOMER
   KEGG R00586

7. Methylthioadenosine methylthioribohydrolase, EC 3.2.2.16, 3.2.2.9
   adenine + 5-S-methyl-5-thio-alpha-D-ribofuranose <-> 5'-S-methyl-5'-thioadenosine + H2O  (intracellular)
   Genes: HS_1473 or MetaCyc_GJ7V_1540_MONOMER
   KEGG R01401

8. L-cystathionine L-homocysteine-lyase (deaminating; pyruvate-forming), EC 4.4.1.8
   H2O + L-cystathionine dizwitterion <-> homocysteine zwitterion + NH4(+) + pyruvate  (intracellular)
   Genes: HS_0475 or HS_0792 or MetaCyc_GJ7V_498_MONOMER
   KEGG R01286

9. 5-Methyltetrahydropteroyltri-L-glutamate:L-homocysteine S-methyltransferase, EC 2.1.1.14
   homocysteine zwitterion + 5-methyltetrahydropteroyltri-L-glutamate(4-) <-> tetrahydropteroyltri-L-glutamate(4-) + L-methionine zwitterion  (intracellular)
   Genes: HS_0824 or HS_1226 or MetaCyc_GJ7V_857_MONOMER or MetaCyc_GJ7V_1270_MONOMER
   KEGG R04405

10. ATP:L-methionine S-adenosyltransferase, EC 2.5.1.6
   H2O + ATP + L-methionine zwitterion <-> diphosphate(3-) + S-adenosyl-L-methionine + phosphate  (intracellular)
   Genes: HS_1623 or MetaCyc_GJ7V_1704_MONOMER
   KEGG R00177

11. S-Adenosyl-L-methionine:DNA (cytosine-5-)-methyltransferase, EC 2.1.1.37
   H(+) + a DNA 5-methylcytosine + S-adenosyl-L-homocysteine <-> DNA-Cytosines + S-adenosyl-L-methionine  (intracellular)
   Genes: HS_1422 or MetaCyc_GJ7V_1459_MONOMER or MetaCyc_GJ7V_1481_MONOMER
   KEGG R04858

12. S-Adenosyl-L-methionine:L-homocysteine S-methyltransferase, EC 2.1.1.-, 2.1.1.10
   H(+) + S-adenosyl-L-homocysteine + L-methionine zwitterion <-> homocysteine zwitterion + S-adenosyl-L-methionine  (intracellular)
   Genes: HS_0824 or HS_1226
   KEGG R00650

13. S-(5-deoxy-D-ribos-5-yl)-L-homocysteine homocysteine-lyase [(4S)-4,5-dihydroxypentan-2,3-dione-forming], EC 4.4.1.21
   homocysteine zwitterion + (S)-4,5-dihydroxypentane-2,3-dione <-> S-(5-deoxy-D-ribos-5-yl)-L-homocysteine zwitterion  (intracellular)
   Genes: HS_0550 or MetaCyc_GJ7V_574_MONOMER
   KEGG R01291

14. S-Adenosyl-L-homocysteine homocysteinylribohydrolase, EC 3.2.2.9
   adenine + S-(5-deoxy-D-ribos-5-yl)-L-homocysteine zwitterion <-> S-adenosyl-L-homocysteine + H2O  (intracellular)
   Genes: HS_1473 or MetaCyc_GJ7V_1540_MONOMER
   KEGG R00194

15. O4-succinyl-L-homoserine:hydrogen sulfide S-(3-amino-3-carboxypropyl)transferase, EC 2.5.1.-, 2.5.1.48, 4.2.99.9
   O-succinyl-L-homoserinate(1-) + hydrogen sulfide <-> homocysteine zwitterion + succinate(2-)  (intracellular)
   Genes: HS_1345
   KEGG R01288

16. O-acetyl-L-homoserine acetate-lyase (L-homocysteine forming), EC 2.5.1.49
   H(+) + thioredoxin + trioxidosulfanidosulfate(1-) + O-acetyl-L-homoserine zwitterion <-> homocysteine zwitterion + thioredoxin disulfide + acetate + HSO(3)(-)  (intracellular)
   Genes: HS_1345
   KEGG R02026

17. O3-acetyl-L-serine:hydrogen-sulfide 2-amino-2-carboxyethyltransferase, EC 2.5.1.47, 2.5.1.49, 2.5.1.65, 4.2.99.8
   acetate + L-cysteine zwitterion <-> O-acetyl-L-serine zwitterion + hydrogen sulfide  (intracellular)
   Genes: HS_0369 or MetaCyc_GJ7V_386_MONOMER
   KEGG R00897

18. O3-Acetyl-L-serine acetate-lyase (adding hydrogen sulfide), EC 2.5.1.47, 2.5.1.48
   H(+) + S-sulfo-L-cysteine + acetate <-> trioxidosulfanidosulfate(1-) + O-acetyl-L-serine zwitterion  (intracellular)
   Genes: MetaCyc_GJ7V_386_MONOMER
   KEGG R03132

19. L-Cysteine hydrogen-sulfide-lyase (deaminating; pyruvate-forming), EC 4.1.99.1, 4.4.1.1, 4.4.1.8
   H2O + L-cysteine zwitterion <-> H(+) + NH4(+) + pyruvate + hydrogen sulfide  (intracellular)
   Genes: HS_0475 or HS_0792
   KEGG R00782

20. O-acetyl-L-homoserine:hydrogen sulfide S-(3-amino-3-carboxypropyl)transferase, EC 2.5.1.49, 4.2.99.10, 4.2.99.8
   O-acetyl-L-homoserine zwitterion + hydrogen sulfide <-> homocysteine zwitterion + acetate  (intracellular)
   Genes: HS_1345 or MetaCyc_GJ7V_1401_MONOMER
   KEGG R01287

21. O-Acetyl-L-homoserine succinate-lyase (adding cysteine), EC 2.5.1.48, 2.5.1.49, 4.2.99.9
   H(+) + acetate + L-cystathionine dizwitterion <-> L-cysteine zwitterion + O-acetyl-L-homoserine zwitterion  (intracellular)
   Genes: HS_1345
   KEGG R03217

22. L-cysteine:2-oxoglutarate aminotransferase, EC 2.6.1.1
   2-oxoglutarate + L-cysteine zwitterion <-> 3-mercaptopyruvate + glutamate(1-)  (intracellular)
   Genes: HS_0838
   KEGG R00896

23. L-Cysteine:2-oxoglutarate aminotransferase, EC 2.6.1.1, 2.6.1.3
   2-oxoglutarate + L-cysteine zwitterion <-> 3-mercaptopyruvate + L-glutamate  (intracellular)
   Genes: HS_0838
   KEGG R00895

24. L-cysteate:2-oxoglutarate aminotransferase, EC 2.6.1.1
   2-oxoglutarate + L-cysteate(1-) <-> 3-sulfonatopyruvate(2-) + L-glutamate  (intracellular)
   Genes: HS_0838 or MetaCyc_GJ7V_871_MONOMER
   KEGG R02433

25. 3-sulfino-L-alanine:2-oxoglutarate aminotransferase, EC 2.6.1.-, 2.6.1.1
   2-oxoglutarate + 3-sulfino-L-alanine <-> 3-sulfinyl-pyruvate + L-glutamate  (intracellular)
   Genes: HS_0838
   KEGG R02619

26. O-Succinyl-L-homoserine succinate-lyase (adding cysteine), EC 2.5.1.48, 4.2.99.9
   H(+) + succinate(2-) + L-cystathionine dizwitterion <-> L-cysteine zwitterion + O-succinyl-L-homoserinate(1-)  (intracellular)
   Genes: HS_1345 or MetaCyc_GJ7V_1401_MONOMER
   KEGG R03260

27. O-Succinyl-L-homoserine succinate-lyase (deaminating; 2-oxobutanoate-forming), EC 2.5.1.48, 4.2.99.9
   H(+) + H2O + O-succinyl-L-homoserinate(1-) <-> 2 H(+) + NH4(+) + 2-oxobutanoate + succinate(2-)  (intracellular)
   Genes: HS_1345 or MetaCyc_GJ7V_1401_MONOMER
   KEGG R00999

28. L-Cystine L-Cysteine-lyase (deaminating), EC 4.4.1.1, 4.4.1.8
   H2O + L-cystine zwitterion <-> NH4(+) + pyruvate + 3-disulfanyl-L-alanine zwitterion  (intracellular)
   Genes: HS_0475 or HS_0792
   KEGG R02408

29. 5-Methyltetrahydrofolate:L-homocysteine S-methyltransferase, EC 2.1.1.13, 2.1.1.14
   L-methionine zwitterion + (6S)-5,6,7,8-tetrahydrofolate <-> homocysteine zwitterion + 5-methyltetrahydrofolate(2-)  (intracellular)
   Genes: HS_0824 or HS_1226
   KEGG R00946

30. Trimethylaminoacetate:L-homosysteine S-methyltransferase, EC 2.1.1.5
   homocysteine zwitterion + betaine <-> N,N-dimethylglycine zwitterion + L-methionine zwitterion  (intracellular)
   Genes: HS_0824 or HS_1226
   KEGG R02821

Subsystem: Cysteine and methionine metabolism